UMP biosynthesis II in an organism or community that the file does not name
Subsystem of DL (cumbof/muODE), a genome-scale metabolic model of an organism or community that the file does not name. It holds 11 reactions and 7 genes.

reaction | equation | compartment | EC | gene rule | PMID
hydrogen-carbonate:L-glutamine amido-ligase (ADP-forming, carbamate-phosphorylating) | H2O + 2 ATP + L-Glutamine + H2CO3 → Phosphate + 2 H+ + 2 ADP + L-Glutamate + Carbamoylphosphate | cytosol | 6.3.5.5 | CP102280_1_1171 and CP102280_1_1172 | -
Carbamoyl-phosphate:L-aspartate carbamoyltransferase | Carbamoylphosphate + L-Aspartate ⇌ Phosphate + H+ + N-Carbamoyl-L-aspartate | cytosol | 2.1.3.2 | CP102280_1_1231 | -
(S)-Dihydroorotate amidohydrolase | H2O + S-Dihydroorotate ⇌ H+ + N-Carbamoyl-L-aspartate | cytosol | 3.5.2.3 | CP102280_1_668 | -
rxn07456 | 2 ATP + NH3 + H2CO3 → Phosphate + 2 H+ + 2 ADP + Carbamoylphosphate | cytosol | 6.3.5.5 | CP102280_1_1171 and CP102280_1_1172 | -
(S)-dihydroorotate:quinone oxidoreductase | S-Dihydroorotate + Ubiquinone-8 → Orotate + Ubiquinol-8 | cytosol | 1.3.98.1 | - | -
Orotidine-5'-phosphate:diphosphate phospho-alpha-D-ribosyl-transferase | PRPP + Orotate → PPi + H+ + Orotidylic acid | cytosol | 2.4.2.10 | CP102280_1_1860 | -
orotidine-5'-phosphate carboxy-lyase (UMP-forming) | H+ + Orotidylic acid → CO2 + UMP | cytosol | 4.1.1.23 | CP102280_1_1865 | -
dihydroorotic acid (menaquinone-8) | S-Dihydroorotate + Menaquinone 8 → Orotate + Menaquinol 8 | cytosol | 1.3.98.1 | CP102280_1_1863 | -
5-fluorouridine monophosphate:diphosphate phospho-alpha-D-ribosyl-transferase | PRPP + 5-FU → PPi + 5-Fluorouridine monophosphate | cytosol | 2.4.2.10 | CP102280_1_1860 | -
Fumarate dependent DHORD | Fumarate + S-Dihydroorotate → Orotate + Succinate | cytosol | 1.3.98.1 | CP102280_1_1863 | -
Dihydroorotate dehydrogenase | O2 + S-Dihydroorotate → H2O2 + Orotate | cytosol | 1.3.98.1 | CP102280_1_1863 | -